One subsystem of KBase model GCF_000195715.1, a genome-scale metabolic model of Bordetella pertussis Tohama I: 5 reactions and 11 genes.
The model file names no subsystems; reactions are grouped by the subsystem or pathway that their identifiers have in BiGG, VMH, KEGG or MetaCyc, so a group may be only a fragment of its pathway.

1. gamma-L-Glutamyl-L-cysteine:glycine ligase (ADP-forming), EC 6.3.2.3
   ATP + Glycine + gamma-Glutamylcysteine -> ADP + Phosphate + GSH + H+  (cytosol)
   Genes: BP1499
   KEGG R00497

2. Glutathione:hydrogen-peroxide oxidoreductase, EC 1.11.1.9
   H2O2 + 2 GSH -> 2 H2O + Oxidized glutathione  (cytosol)
   Genes: BP1301
   KEGG R00274

3. glutathione:NADP+ oxidoreductase, EC 1.6.4.2, 1.8.1.7
   NADP + 2 GSH <-> NADPH + H+ + Oxidized glutathione  (cytosol)
   Genes: BP2120
   KEGG R00115

4. glutathione gamma-glutamylaminopeptidase, EC 2.3.2.2, 3.4.19.13
   H2O + GSH <-> L-Glutamate + Cys-Gly  (cytosol)
   Genes: BP2693 and BP3107 and BP3052 and BP0252
   KEGG R00494

5. L-cysteinylglycine dipeptidase, EC 3.4.11.1, 3.4.11.2, 3.4.11.23
   H2O + Cys-Gly <-> Glycine + L-Cysteine  (cytosol)
   Genes: BP1418 or BP2421 or BP0869 or BP2398 or BP2398
   KEGG R00899

Genes: BP1499, BP1418, BP2421, BP0869, BP2398, BP1301, BP2693, BP3107, BP3052, BP0252, BP2120

Subsystem: Glutathione metabolism